Sphingolipid metabolism in Pectobacterium carotovorum subsp. carotovorum PCC21
Subsystem of Path2Models BMID000000142337, a genome-scale metabolic model of Pectobacterium carotovorum subsp. carotovorum PCC21. It holds 3 reactions and 2 genes.
The model assigns no subsystems; reactions are grouped by the KEGG pathway of their KEGG reaction, so a group may be only a fragment of its pathway. Arrows are two-way because the pipeline did not curate directions.

1. Digalactosylceramide galactohydrolase (MNXR54757_i), EC 3.2.1.22
   H2O + lactosyl-N-acylsphingosine <=> D-galactosyl-N-acylsphingosine + D-galactopyranose  (intracellular)
   Genes: PCC21_006630

2. R06099 (MNXR59478_i), EC 3.2.1.23
   H2O + lactosyl-N-acylsphingosine <=> beta-D-glucosyl-(1<->1)-ceramide + D-galactopyranose  (intracellular)
   Genes: PCC21_013940

3. UDP-galactose:beta-D-glucosyl-(1<->1)-ceramide beta-1,4-galactosyltransferase (MNXR57570_i), EC 2.4.1.274, 2.4.1.275
   H(+) + UDP + lactosyl-N-acylsphingosine <=> beta-D-glucosyl-(1<->1)-ceramide + UDP-alpha-D-galactose  (intracellular)
   Genes: PCC21_013940